Lysine metabolism in Lactobacillus brevis ATCC 367
Subsystem of AGORA 1.03 Lactobacillus brevis ATCC 367, a genome-scale metabolic model of Lactobacillus brevis ATCC 367. It holds 5 reactions.

reaction | equation | compartment | EC | gene rule | PMID
6-Amino-2-oxohexanoate cyclation | 6-amino-2-oxohexanoic acid <-> 1-piperideine-2-carboxylate + H2O | cytosol | - | - | -
dihydrodipicolinate synthase | L-Aspartate 4-semialdehyde + pyruvate -> 2,3-Dihydrodipicolinate + 2 H2O + H+ | cytosol | - | - | -
dihydrodipicolinate reductase (NADPH) | 2,3-Dihydrodipicolinate + H+ + NADPH -> NADP+ + 2,3,4,5-Tetrahydrodipicolinate | cytosol | 1.3.1.26 | - | -
2,3,4,5-Tetrahydrodipicolinate conversion to L-2-Amino-6-oxopimelate (spontaneous) | H2O + H+ + 2,3,4,5-Tetrahydrodipicolinate -> L-2-Amino-6-oxopimelate | cytosol | - | - | -
L-2-Amino-6-oxopimelate conversion to 2,3,4,5-Tetrahydrodipicolinate (spontaneous) | L-2-Amino-6-oxopimelate -> H2O + H+ + 2,3,4,5-Tetrahydrodipicolinate | cytosol | - | - | -